1,4-dimethylbenzene degradation to 4-methylbenzoate in Phenylobacterium zucineum
Subsystem of Phenylobacterium-zucineum (paromita98/RECONSTRUCTION-OF-GENOME-SCALE-METABOLIC-MODEL), a genome-scale metabolic model of Phenylobacterium zucineum. It holds 9 reactions and 8 genes.

1. 4-hydroxybenzaldehyde:NAD+ oxidoreductase, EC 1.2.1.28
   H2O + NAD + p-Hydroxybenzaldehyde ⇌ 2 H+ + NADH + 4-Hydroxybenzoate  (cytosol)
   Genes: NC_011144_1_1841995_1843413 or NC_011144_1_2827533_2826115 or NC_011144_1_3263137_3261725

2. Benzaldehyde:NAD+ oxidoreductase, EC 1.2.1.29
   H2O + NAD + Benzaldehyde ⇌ 2 H+ + NADH + Benzoate  (cytosol)
   Genes: NC_011144_1_1842052_1843425 or NC_011144_1_2233759_2232326 or NC_011144_1_2827533_2826115 or NC_011144_1_3263179_3261734

3. cyclohexanol:NAD+ oxidoreductase, EC 1.1.1.245
   H+ + NADH + Cyclohexanone ⇌ NAD + Hexalin  (cytosol)
   Genes: NC_011144_1_3228188_3228952

4. Phenylethylalcohol:NAD+ oxidoreductase, EC 1.1.1.1
   NAD + 2-phenylethanol ⇌ H+ + NADH + alpha-Tolualdehyde  (cytosol)

5. 4-Hydroxyphenylethanol:NAD+ oxidoreductase, EC 1.1.1.1
   NAD + Tyrosol ⇌ H+ + NADH + 4-Hydroxyphenylacetaldehyde  (cytosol)

6. p-Methylbenzaldehyde:NADP+ oxidoreductase, EC 1.2.1.7
   H2O + NADP + p-Tolualdehyde ⇌ 2 H+ + NADPH + Toluate  (cytosol)
   Genes: NC_011144_1_1133395_1132082 or NC_011144_1_1841995_1843413

7. rxn03934, EC 1.2.1.7
   H2O + NADP + o-Tolualdehyde ⇌ 2 H+ + NADPH + o-Toluate  (cytosol)
   Genes: NC_011144_1_1133395_1132082 or NC_011144_1_1841995_1843413

8. rxn03935, EC 1.2.1.7
   H2O + NADP + m-Tolualdehyde ⇌ 2 H+ + NADPH + m-toluate  (cytosol)
   Genes: NC_011144_1_1133395_1132082 or NC_011144_1_1841995_1843413

9. 3-hydroxybenzaldehyde:NAD+ oxidoreductase, EC 1.2.1.28
   H2O + NAD + 3-Hydroxybenzaldehyde ⇌ 2 H+ + NADH + 3-Hydroxybenzoate  (cytosol)
   Genes: NC_011144_1_1841995_1843413 or NC_011144_1_2827533_2826115 or NC_011144_1_3263137_3261725

Genes: NC_011144_1_1841995_1843413, NC_011144_1_2827533_2826115, NC_011144_1_3263137_3261725, NC_011144_1_1842052_1843425, NC_011144_1_2233759_2232326, NC_011144_1_3263179_3261734, NC_011144_1_3228188_3228952, NC_011144_1_1133395_1132082